Exchange and demand reactions in Lactobacillus crispatus
Subsystem of Lactobacillus crispatus strain UMNLC22 (Tjmoutinho/Lactobacillus), a genome-scale metabolic model of Lactobacillus crispatus. It holds 92 reactions.

Boundary reactions, extracellular, both ways: H+; L-methionine R-oxide; Pb; Glycine; L-alanylglycine; ala-L-Thr-L; ala-L-glu-L; Salicin; Cd2+; GLUM; D-Fructose; Glycerol-3-phosphate; H2O; Cu2+; D-Mannitol; Cys-Gly; Maltose; Glycerol; Gly-Met; Phosphate; L-Methionine; Zn2+; ala-L-asp-L; Sucrose; Dulcose; Gly-Phe; D-Serine; L-Glutamate; GABA; L-Serine; D-Methionine; N-Acetyl-D-glucosamine; Gly-Cys; Ursin; XAN; Gly-Gln; Riboflavin; Amylotriose; Sorbitol; D-Alanine; Mg; L-Malate; Na+; D-Mannose; Gly-Tyr; fe3; Co2+; L-Methionine S-oxide; 2-Oxoglutarate; Hg2+; Ala-Leu; gly-asp-L; D-Glucose; TRHL; HYXN; gly-pro-L; Maltohexaose; Gly-Leu; O2; gly-glu-L; Ala-Gln; Uracil; L-Glutamine; met-L-ala-L; gly-asn-L; K+; Ala-His; Thiamin; CELB; CO2; CoA; Ca2+; Folate; L-Lysine; Spermidine; Dephospho-CoA; L-Tryptophan; Cl-; Putrescine; Guanosine; meso-2,6-Diaminopimelate; Heme; Sulfate; Cobinamide; ocdca; L-Arginine; NADP; Menaquinone 7; L-Valine; Mn2+; L-Isoleucine.
Boundary reactions, cytosol, both ways: Biomass.